One subsystem of Rhodosporidium toruloides-GEM_v1.3.0 (SysBioChalmers/MESBcourse), a genome-scale metabolic model of Rhodotorula toruloides NP11: 132 reactions and 54 genes.
The model file names no subsystems; reactions are grouped by the subsystem or pathway that their identifiers have in BiGG, VMH, KEGG or MetaCyc, so a group may be only a fragment of its pathway.

1. 3',5'-cyclic-nucleotide phosphodiesterase, EC 3.1.4.53
   1.72391 prot_M7XQH4 + 3',5'-cyclic dAMP + H2O -> dAMP + H+  (cytoplasm)
   Genes: RHTO_00737
   Note: Included by getModelFromHomology

2. deoxyadenylate kinase
   0.00681321 prot_M7WV94 + ATP + dAMP -> ADP + dADP  (cytoplasm)
   Genes: RHTO_04701
   Note: Included by getModelFromHomology

3. guanylate kinase (GMP:dATP) (reversible), EC 2.7.4.8
   0.00419407 prot_M7WX90 + dADP + GDP -> dATP + GMP  (cytoplasm)
   Genes: RHTO_00759
   Note: Included by getModelFromHomology

4. guanylate kinase (GMP:dATP), EC 2.7.4.8
   0.00419407 prot_M7WX90 + dATP + GMP -> dADP + GDP  (cytoplasm)
   Genes: RHTO_00759
   Note: Included by getModelFromHomology

5. nucleoside diphosphate kinase, EC 2.7.4.6
   0.00219664 prot_M7XZ23 + ATP + dADP -> ADP + dATP  (cytoplasm)
   Genes: RHTO_03292
   Note: Included by getModelFromHomology

6. deoxyadenylate kinase (reversible)
   0.0076529 prot_M7WV94 + ADP + dADP -> ATP + dAMP  (cytoplasm)
   Genes: RHTO_04701
   Note: Included by getModelFromHomology

7. guanylate kinase, EC 2.7.4.8
   0.00419407 prot_M7WX90 + ATP + GMP -> ADP + GDP  (cytoplasm)
   Genes: RHTO_00759
   Note: Included by getModelFromHomology

8. 5'-nucleotidase (GMP)
   27.8766 prot_M7XRX5 + GMP + H2O -> guanosine + phosphate  (cytoplasm)
   Genes: RHTO_07849
   Note: Included by getModelFromHomology

9. guanosine phosphorylase, EC 2.4.2.1
   0.0128777 prot_M7WK86 + guanosine + phosphate -> alpha-D-ribose 1-phosphate(2-) + guanine  (cytoplasm)
   Genes: RHTO_05997
   Note: Included by getModelFromHomology

10. phosphopentomutase, EC 5.4.2.2, 5.4.2.7
   0.0461635 prot_M7WTV5 + alpha-D-ribose 1-phosphate(2-) -> ribose-5-phosphate  (cytoplasm)
   Genes: RHTO_01766
   Note: Included by getModelFromHomology

11. phosphopentomutase (reversible), EC 5.4.2.2, 5.4.2.7
   0.0461635 prot_M7WTV5 + ribose-5-phosphate -> alpha-D-ribose 1-phosphate(2-)  (cytoplasm)
   Genes: RHTO_01766
   Note: Included by getModelFromHomology

12. phosphopentomutase, EC 5.4.2.2, 5.4.2.7
   0.042389 prot_M7WYL9 + alpha-D-ribose 1-phosphate(2-) -> ribose-5-phosphate  (cytoplasm)
   Genes: RHTO_07820
   Note: Included by getModelFromHomology

13. phosphopentomutase (reversible), EC 5.4.2.2, 5.4.2.7
   0.042389 prot_M7WYL9 + ribose-5-phosphate -> alpha-D-ribose 1-phosphate(2-)  (cytoplasm)
   Genes: RHTO_07820
   Note: Included by getModelFromHomology

14. guanosine phosphorylase (reversible), EC 2.4.2.1
   0.0713977 prot_M7WK86 + alpha-D-ribose 1-phosphate(2-) + guanine -> guanosine + phosphate  (cytoplasm)
   Genes: RHTO_05997
   Note: Included by getModelFromHomology

15. inosine phosphorylase (reversible), EC 2.4.2.1
   0.0888255 prot_M7WK86 + alpha-D-ribose 1-phosphate(2-) + hypoxanthine -> inosine + phosphate  (cytoplasm)
   Genes: RHTO_05997
   Note: Included by getModelFromHomology

16. inosine phosphorylase, EC 2.4.2.1
   0.000402887 prot_M7WK86 + inosine + phosphate -> alpha-D-ribose 1-phosphate(2-) + hypoxanthine  (cytoplasm)
   Genes: RHTO_05997
   Note: Included by getModelFromHomology

17. hypoxanthine phosphoribosyltransferase (Hypoxanthine), EC 2.4.2.8
   0.306963 prot_M7WVP5 + hypoxanthine + PRPP -> diphosphate + IMP  (cytoplasm)
   Genes: RHTO_04846
   Note: Included by getModelFromHomology

18. adenylosuccinate synthase, EC 6.3.4.4
   2.40545 prot_M7WSH3 + GTP + IMP + L-aspartate -> adenylo-succinate + GDP + 2 H+ + phosphate  (cytoplasm)
   Genes: RHTO_02257
   Note: Included by getModelFromHomology

19. adenylosuccinate lyase, EC 4.3.2.2
   1.99915 prot_M7XZD3 + adenylo-succinate -> AMP + fumarate  (cytoplasm)
   Genes: RHTO_00111
   Note: Included by getModelFromHomology

20. adenylosuccinate lyase (reversible), EC 4.3.2.2
   5.17021 prot_M7XZD3 + AMP + fumarate -> adenylo-succinate  (cytoplasm)
   Genes: RHTO_00111
   Note: Included by getModelFromHomology

21. IMP dehydrogenase, EC 1.1.1.205
   2.98187 prot_M7WKZ4 + H2O + IMP + NAD -> H+ + NADH + xanthosine-5-phosphate  (cytoplasm)
   Genes: RHTO_05912
   Note: Included by getModelFromHomology

22. GMP synthase, EC 6.3.5.2
   5.6367 prot_M7XZ93 + ATP + H2O + L-glutamine + xanthosine-5-phosphate -> AMP + diphosphate + GMP + 2 H+ + L-glutamate  (cytoplasm)
   Genes: RHTO_00066
   Note: Included by getModelFromHomology

23. inosine monophosphate cyclohydrolase (reversible), EC 2.1.2.3, 3.5.4.10
   2.17161 prot_M7X3F9 + H2O + IMP -> phosphoribosyl-formamido-carboxamide  (cytoplasm)
   Genes: RHTO_04819
   Note: Included by getModelFromHomology

24. inosine monophosphate cyclohydrolase, EC 2.1.2.3, 3.5.4.10
   2.17161 prot_M7X3F9 + phosphoribosyl-formamido-carboxamide -> H2O + IMP  (cytoplasm)
   Genes: RHTO_04819
   Note: Included by getModelFromHomology

25. phosphoribosylaminoimidazolecarboxamide formyltransferase (reversible), EC 2.1.2.3, 3.5.4.10
   2.17161 prot_M7X3F9 + phosphoribosyl-formamido-carboxamide + THF -> 10-formyl-THF + AICAR  (cytoplasm)
   Genes: RHTO_04819
   Note: Included by getModelFromHomology

26. glycinamide ribotide transformylase, EC 2.1.2.2
   0.247979 prot_M7WLN5 + 10-formyl-THF + 5-phospho-ribosyl-glycineamide -> 5'-phosphoribosyl-N-formylglycineamide + H+ + THF  (cytoplasm)
   Genes: RHTO_01888
   Note: Included by getModelFromHomology

27. 5'-phosphoribosylformyl glycinamidine synthetase, EC 6.3.5.3
   8.07504 prot_M7XKV7 + 5'-phosphoribosyl-N-formylglycineamide + ATP + H2O + L-glutamine -> 5'-phosphoribosyl-N-formylglycineamidine + ADP + H+ + L-glutamate + phosphate  (cytoplasm)
   Genes: RHTO_02389
   Note: Included by getModelFromHomology

28. phopshoribosylaminoimidazole synthetase, EC 6.3.3.1, 6.3.4.13
   3.35175 prot_M7WW40 + 5'-phosphoribosyl-N-formylglycineamidine + ATP -> 5'-phosphoribosyl-5-aminoimidazole + ADP + 2 H+ + phosphate  (cytoplasm)
   Genes: RHTO_01050
   Note: Included by getModelFromHomology

29. phosphoribosylaminoimidazole-carboxylase, EC 4.1.1.21
   0.238543 prot_M7XB28 + 5'-phosphoribosyl-5-aminoimidazole + ATP + CO2 + H2O -> ADP + H+ + phosphate + phosphoribosyl-carboxy-aminoimidazole  (cytoplasm)
   Genes: RHTO_02297
   Note: Included by getModelFromHomology

30. phosphoribosyl amino imidazolesuccinocarbozamide synthetase, EC 6.3.2.6
   0.127544 prot_M7XHL0 + ATP + L-aspartate + phosphoribosyl-carboxy-aminoimidazole -> 5'-phosphoribosyl-4-(N-succinocarboxamide)-5-aminoimidazole + ADP + H+ + phosphate  (cytoplasm)
   Genes: RHTO_04173
   Note: Included by getModelFromHomology

31. adenylosuccinate lyase (AICAR), EC 4.3.2.2
   1.99915 prot_M7XZD3 + 5'-phosphoribosyl-4-(N-succinocarboxamide)-5-aminoimidazole -> AICAR + fumarate  (cytoplasm)
   Genes: RHTO_00111
   Note: Included by getModelFromHomology

32. phosphoribosylaminoimidazolecarboxamide formyltransferase, EC 2.1.2.3, 3.5.4.10
   2.17161 prot_M7X3F9 + 10-formyl-THF + AICAR -> phosphoribosyl-formamido-carboxamide + THF  (cytoplasm)
   Genes: RHTO_04819
   Note: Included by getModelFromHomology

33. phosphoribosylpyrophosphate synthetase, EC 2.7.6.1
   16.6734 prot_M7XKF0 + ATP + ribose-5-phosphate -> AMP + H+ + PRPP  (cytoplasm)
   Genes: RHTO_02591
   Note: Included by getModelFromHomology

34. adenine phosphoribosyltransferase, EC 2.4.2.7
   0.590568 prot_M7WFK5 + adenine + PRPP -> AMP + diphosphate  (cytoplasm)
   Genes: RHTO_05149
   Note: Included by getModelFromHomology

35. guanine phosphoribosyltransferase, EC 2.4.2.8
   0.0916486 prot_M7WVP5 + guanine + PRPP -> diphosphate + GMP  (cytoplasm)
   Genes: RHTO_04846
   Note: Included by getModelFromHomology

36. phosphoribosylpyrophosphate amidotransferase, EC 2.4.2.14
   0.00817588 prot_M7X4E5 + H2O + L-glutamine + PRPP -> 5-phosphoribosylamine + diphosphate + L-glutamate  (cytoplasm)
   Genes: RHTO_02924
   Note: Included by getModelFromHomology

37. phosphoribosylglycinamidine synthetase, EC 6.3.3.1, 6.3.4.13
   3.35175 prot_M7WW40 + 5-phosphoribosylamine + ATP + L-glycine -> 5-phospho-ribosyl-glycineamide + ADP + H+ + phosphate  (cytoplasm)
   Genes: RHTO_01050
   Note: Included by getModelFromHomology

38. glycinamide ribonucleotide transformylase, EC 2.1.2.-
   0.238543 prot_M7XB28 + 5-phospho-ribosyl-glycineamide + ATP + formate -> 5'-phosphoribosyl-N-formylglycineamide + ADP + phosphate  (cytoplasm)
   Genes: RHTO_02297
   Note: Included by getModelFromHomology

39. xanthine phosphoribosyltransferase, EC 2.4.2.-
   1.69225 prot_M7WVP5 + 9H-xanthine + PRPP -> diphosphate + xanthosine-5-phosphate  (cytoplasm)
   Genes: RHTO_04846
   Note: Included by getModelFromHomology

40. phosphoribosylpyrophosphate synthetase, EC 2.7.6.1
   17.4057 prot_M7XHB5 + ATP + ribose-5-phosphate -> AMP + H+ + PRPP  (cytoplasm)
   Genes: RHTO_04328
   Note: Included by getModelFromHomology

41. guanine deaminase, EC 3.5.4.3
   0.0253587 prot_M7XPP0 + guanine + H+ + H2O -> 9H-xanthine + ammonium  (cytoplasm)
   Genes: RHTO_00312
   Note: Included by getModelFromHomology

42. xanthine dehydrogenase, EC 1.17.1.4
   0.011557 prot_M7X5J0 + 9H-xanthine + H2O + NAD -> urate + H+ + NADH  (cytoplasm)
   Genes: RHTO_00034
   Evidence: PMID 1111, 1365, 2958, 2005, 04686
   Note: Included by getModelFromHomology

43. urate oxidase, EC 1.7.3.3
   urate + 0.5248 prot_M7WIR6 + H2O + oxygen -> 5-hydroxyisourate + hydrogen peroxide  (cytoplasm)
   Genes: RHTO_03331
   Evidence: PMID 1111, 1365, 2958, 2005, 04686
   Note: Included by getModelFromHomology

44. 3',5'-cyclic-nucleotide phosphodiesterase, EC 3.1.4.53
   1.42874 prot_M7XQH4 + 3',5'-cyclic IMP + H2O -> H+ + IMP  (cytoplasm)
   Genes: RHTO_00737
   Note: Included by getModelFromHomology

45. 3',5'-cyclic-nucleotide phosphodiesterase, EC 3.1.4.53
   0.904725 prot_M7XQH4 + 3',5'-cyclic CMP + H2O -> CMP + H+  (cytoplasm)
   Genes: RHTO_00737
   Note: Included by getModelFromHomology

46. adenine deaminase, EC 3.5.4.2
   0.0547694 prot_M7WLY9 + adenine + H+ + H2O -> ammonium + hypoxanthine  (cytoplasm)
   Genes: RHTO_05597
   Note: Included by getModelFromHomology

47. adenosine deaminase, EC 3.5.4.2
   0.0547694 prot_M7WLY9 + adenosine + H+ + H2O -> ammonium + inosine  (cytoplasm)
   Genes: RHTO_05597
   Note: Included by getModelFromHomology

48. adenosine kinase, EC 2.7.1.20
   0.402691 prot_M7XEG0 + adenosine + ATP -> ADP + AMP + H+  (cytoplasm)
   Genes: RHTO_05920
   Note: Included by getModelFromHomology

49. adenosine monophosphate deaminase, EC 3.5.4.6
   0.00194293 prot_M7WWP7 + AMP + H+ + H2O -> ammonium + IMP  (cytoplasm)
   Genes: RHTO_00810
   Note: Included by getModelFromHomology

50. adenylate cyclase, EC 4.6.1.1
   0.0130925 prot_M7X1X8 + ATP -> 3',5'-cyclic AMP + diphosphate  (cytoplasm)
   Genes: RHTO_06310
   Note: Included by getModelFromHomology

51. 3',5'-cyclic-nucleotide phosphodiesterase, EC 3.1.4.17, 3.1.4.53
   1.15816 prot_M7XQH4 + 3',5'-cyclic AMP + H2O -> AMP + H+  (cytoplasm)
   Genes: RHTO_00737
   Note: Included by getModelFromHomology

52. 3',5'-cyclic-nucleotide phosphodiesterase, EC 3.1.4.17, 3.1.4.53
   0.0296427 prot_M7WLF7 + 3',5'-cyclic AMP + H2O -> AMP + H+  (cytoplasm)
   Genes: RHTO_01788
   Note: Included by getModelFromHomology

53. adenylate kinase, EC 2.7.4.3
   0.00999747 prot_M7XN95 + AMP + ATP -> 2 ADP  (cytoplasm)
   Genes: RHTO_03117
   Note: Included by getModelFromHomology

54. adenylate kinase, EC 2.7.4.3
   0.00681321 prot_M7WV94 + AMP + ATP -> 2 ADP  (cytoplasm)
   Genes: RHTO_04701
   Note: Included by getModelFromHomology

55. adenylate kinase, EC 2.7.4.10
   0.0093977 prot_M7XXM8 [cytoplasm] + AMP [mitochondrion] + ATP [mitochondrion] -> 2 ADP [mitochondrion]
   Genes: RHTO_02749
   Note: Included by getModelFromHomology

56. adenylate kinase (GTP), EC 2.7.4.10
   0.00981275 prot_M7XXM8 [cytoplasm] + AMP [mitochondrion] + GTP [mitochondrion] -> ADP [mitochondrion] + GDP [mitochondrion]
   Genes: RHTO_02749
   Note: Included by getModelFromHomology

57. adenylate kinase (GTP) (reversible), EC 2.7.4.10
   0.0105559 prot_M7XXM8 [cytoplasm] + ADP [mitochondrion] + GDP [mitochondrion] -> AMP [mitochondrion] + GTP [mitochondrion]
   Genes: RHTO_02749
   Note: Included by getModelFromHomology

58. Ap4A hydrolase (reversible), EC 3.6.1.29
   1.4697 prot_M7XTH3 + 2 ADP + 2 H+ -> H2O + P(1),P(4)-bis(5'-adenosyl) tetraphosphate  (cytoplasm)
   Genes: RHTO_07257
   Note: Included by getModelFromHomology

59. Ap4A hydrolase, EC 3.6.1.29
   1.4697 prot_M7XTH3 + H2O + P(1),P(4)-bis(5'-adenosyl) tetraphosphate -> 2 ADP + 2 H+  (cytoplasm)
   Genes: RHTO_07257
   Note: Included by getModelFromHomology

60. ATP adenylyltransferase, EC 2.7.7.5, 2.7.7.53
   0.110359 prot_M7XA42 + ADP + ATP + H+ -> P(1),P(4)-bis(5'-adenosyl) tetraphosphate + phosphate  (cytoplasm)
   Genes: RHTO_02552
   Note: Included by getModelFromHomology

61. ATPase, cytosolic, EC 3.6.1.5, 3.6.3.6
   0.0320856 prot_M7WZ93 [cytoplasm] + ATP [cytoplasm] + H2O [cytoplasm] -> ADP [cytoplasm] + H+ [extracellular] + phosphate [cytoplasm]
   Genes: RHTO_00390
   Note: Included by getModelFromHomology

62. deoxyadenosine deaminase, EC 3.5.4.2
   0.0547694 prot_M7WLY9 + 2'-deoxyadenosine + H+ + H2O -> 2'-deoxyinosine + ammonium  (cytoplasm)
   Genes: RHTO_05597
   Note: Included by getModelFromHomology

63. nucleoside diphosphatase, EC 3.6.1.5
   0.356968 prot_M7WZ93 + ADP + H2O -> AMP + H+ + phosphate  (cytoplasm)
   Genes: RHTO_00390
   Note: Included by getModelFromHomology

64. nucleoside diphosphatase, EC 3.6.1.5
   0.266091 prot_M7WZ93 + GDP + H2O -> GMP + H+ + phosphate  (cytoplasm)
   Genes: RHTO_00390
   Note: Included by getModelFromHomology

65. nucleoside diphosphatase, EC 3.6.1.5
   0.341083 prot_M7WZ93 + H2O + UDP -> H+ + phosphate + UMP  (cytoplasm)
   Genes: RHTO_00390
   Note: Included by getModelFromHomology

66. nucleoside diphosphate kinase, EC 2.7.4.6
   0.00219664 prot_M7XZ23 + ATP + dTDP -> ADP + dTTP  (cytoplasm)
   Genes: RHTO_03292
   Note: Included by getModelFromHomology

67. nucleoside diphosphate kinase, EC 2.7.4.6
   0.00219664 prot_M7XZ23 + ATP + GDP -> ADP + GTP  (cytoplasm)
   Genes: RHTO_03292
   Note: Included by getModelFromHomology

68. nucleoside triphosphatase, EC 3.6.1.5
   0.341083 prot_M7WZ93 + GTP + H2O -> GDP + H+ + phosphate  (cytoplasm)
   Genes: RHTO_00390
   Note: Included by getModelFromHomology

69. nucleoside triphosphatase, EC 3.6.1.5
   0.459466 prot_M7WVW4 + GTP + H2O -> GDP + H+ + phosphate  (cytoplasm)
   Genes: RHTO_00975
   Note: Included by getModelFromHomology

70. nucleoside triphosphatase, EC 3.6.1.5
   0.359398 prot_M7XCL8 + GTP + H2O -> GDP + H+ + phosphate  (cytoplasm)
   Genes: RHTO_01584
   Note: Included by getModelFromHomology

71. nucleoside triphosphatase, EC 3.6.1.5
   0.265496 prot_M7WX06 + GTP + H2O -> GDP + H+ + phosphate  (cytoplasm)
   Genes: RHTO_02880
   Note: Included by getModelFromHomology

72. nucleoside triphosphatase, EC 3.6.1.5
   0.320248 prot_M7WLR9 + GTP + H2O -> GDP + H+ + phosphate  (cytoplasm)
   Genes: RHTO_05705
   Note: Included by getModelFromHomology

73. nucleoside-diphosphatase (GDP), Golgi, EC 3.6.1.42
   0.00444582 prot_M7WQ02 [cytoplasm] + GDP [Golgi] + H2O [Golgi] -> GMP [Golgi] + H+ [Golgi] + phosphate [Golgi]
   Genes: RHTO_03994
   Note: Included by getModelFromHomology

74. nucleoside-diphosphate kinase (ATP:UDP), EC 2.7.4.6
   0.00219664 prot_M7XZ23 + ATP + UDP -> ADP + UTP  (cytoplasm)
   Genes: RHTO_03292
   Note: Included by getModelFromHomology

75. nucleoside triphosphatase, EC 3.6.1.5
   0.266863 prot_M7WZ93 + H2O + UTP -> H+ + phosphate + UDP  (cytoplasm)
   Genes: RHTO_00390
   Note: Included by getModelFromHomology

76. purine-nucleoside phosphorylase, EC 2.4.2.1, 2.4.2.28, 3.2.2.3
   0.0949873 prot_M7WDP6 + 0.0993031 prot_M7WK86 + 0.121009 prot_M7X3C1 + nicotinamide ribose + phosphate -> alpha-D-ribose 1-phosphate(2-) + H+ + nicotinamide  (cytoplasm)
   Genes: RHTO_04784 and RHTO_05934 and RHTO_05997
   Note: Identified from homology to Yarrowia lipolytica

77. pyruvate kinase, EC 2.7.1.40
   0.00489466 prot_M7WUI5 + ADP + H+ + phosphoenolpyruvate -> ATP + pyruvate  (cytoplasm)
   Genes: RHTO_01610
   Note: Included by getModelFromHomology

78. ribonucleotide reductase, EC 1.17.4.1
   0.99761 prot_M7WW56 + ADP + TRX1 -> dADP + H2O + TRX1 disulphide  (cytoplasm)
   Genes: RHTO_01070
   Note: Included by getModelFromHomology

79. ribonucleotide reductase, EC 1.17.4.1
   1.19731 prot_M7WNE2 + ADP + TRX1 -> dADP + H2O + TRX1 disulphide  (cytoplasm)
   Genes: RHTO_04356
   Note: Included by getModelFromHomology

80. ribonucleotide reductase, EC 1.17.4.1
   2.12313 prot_M7WDC1 + ADP + TRX1 -> dADP + H2O + TRX1 disulphide  (cytoplasm)
   Genes: RHTO_06445
   Note: Included by getModelFromHomology

81. ribonucleotide reductase, EC 1.17.4.1
   0.99761 prot_M7WW56 [cytoplasm] + ADP [nucleus] + TRX1 [nucleus] -> dADP [nucleus] + H2O [nucleus] + TRX1 disulphide [nucleus]
   Genes: RHTO_01070
   Note: Included by getModelFromHomology

82. ribonucleotide reductase, EC 1.17.4.1
   1.19731 prot_M7WNE2 [cytoplasm] + ADP [nucleus] + TRX1 [nucleus] -> dADP [nucleus] + H2O [nucleus] + TRX1 disulphide [nucleus]
   Genes: RHTO_04356
   Note: Included by getModelFromHomology

83. ribonucleotide reductase, EC 1.17.4.1
   2.12313 prot_M7WDC1 [cytoplasm] + ADP [nucleus] + TRX1 [nucleus] -> dADP [nucleus] + H2O [nucleus] + TRX1 disulphide [nucleus]
   Genes: RHTO_06445
   Note: Included by getModelFromHomology

84. ribonucleotide reductase, EC 1.17.4.1
   0.99761 prot_M7WW56 [cytoplasm] + CDP [nucleus] + TRX1 [nucleus] -> dCDP [nucleus] + H2O [nucleus] + TRX1 disulphide [nucleus]
   Genes: RHTO_01070
   Note: Included by getModelFromHomology

85. ribonucleotide reductase, EC 1.17.4.1
   1.19731 prot_M7WNE2 [cytoplasm] + CDP [nucleus] + TRX1 [nucleus] -> dCDP [nucleus] + H2O [nucleus] + TRX1 disulphide [nucleus]
   Genes: RHTO_04356
   Note: Included by getModelFromHomology

86. ribonucleotide reductase, EC 1.17.4.1
   2.12313 prot_M7WDC1 [cytoplasm] + CDP [nucleus] + TRX1 [nucleus] -> dCDP [nucleus] + H2O [nucleus] + TRX1 disulphide [nucleus]
   Genes: RHTO_06445
   Note: Included by getModelFromHomology

87. ribonucleotide reductase, EC 1.17.4.1
   0.99761 prot_M7WW56 + GDP + TRX1 -> dGDP + H2O + TRX1 disulphide  (cytoplasm)
   Genes: RHTO_01070
   Note: Included by getModelFromHomology

88. deoxyguanylate kinase (dGMP:ATP) (reversible), EC 2.7.4.8
   0.00419407 prot_M7WX90 + ADP + dGDP -> ATP + dGMP  (cytoplasm)
   Genes: RHTO_00759
   Note: Included by getModelFromHomology

89. deoxyguanylate kinase (dGMP:ATP), EC 2.7.4.8
   0.0123355 prot_M7WX90 + ATP + dGMP -> ADP + dGDP  (cytoplasm)
   Genes: RHTO_00759
   Note: Included by getModelFromHomology

90. nucleoside diphosphate kinase, EC 2.7.4.6
   0.00219664 prot_M7XZ23 + ATP + dGDP -> ADP + dGTP  (cytoplasm)
   Genes: RHTO_03292
   Note: Included by getModelFromHomology

91. 2'-Deoxyguanosine 5'-triphosphate diphosphohydrolase, EC 3.6.1.19, 3.6.1.9
   6.33652e-06 prot_M7XTB2 + dGTP + H2O -> dGMP + diphosphate + H+  (cytoplasm)
   Genes: RHTO_07202
   Note: Included by getModelFromHomology

92. ribonucleotide reductase, EC 1.17.4.1
   1.19731 prot_M7WNE2 + GDP + TRX1 -> dGDP + H2O + TRX1 disulphide  (cytoplasm)
   Genes: RHTO_04356
   Note: Included by getModelFromHomology

93. ribonucleotide reductase, EC 1.17.4.1
   2.12313 prot_M7WDC1 + GDP + TRX1 -> dGDP + H2O + TRX1 disulphide  (cytoplasm)
   Genes: RHTO_06445
   Note: Included by getModelFromHomology

94. ribonucleotide reductase, EC 1.17.4.1
   0.99761 prot_M7WW56 [cytoplasm] + GDP [nucleus] + TRX1 [nucleus] -> dGDP [nucleus] + H2O [nucleus] + TRX1 disulphide [nucleus]
   Genes: RHTO_01070
   Note: Included by getModelFromHomology

95. ribonucleotide reductase, EC 1.17.4.1
   1.19731 prot_M7WNE2 [cytoplasm] + GDP [nucleus] + TRX1 [nucleus] -> dGDP [nucleus] + H2O [nucleus] + TRX1 disulphide [nucleus]
   Genes: RHTO_04356
   Note: Included by getModelFromHomology

96. ribonucleotide reductase, EC 1.17.4.1
   2.12313 prot_M7WDC1 [cytoplasm] + GDP [nucleus] + TRX1 [nucleus] -> dGDP [nucleus] + H2O [nucleus] + TRX1 disulphide [nucleus]
   Genes: RHTO_06445
   Note: Included by getModelFromHomology

97. sulfate adenylyltransferase, EC 2.7.7.4
   0.493681 prot_M7WG58 + ATP + H+ + sulphate -> 5'-adenylyl sulfate + diphosphate  (cytoplasm)
   Genes: RHTO_04408
   Note: Included by getModelFromHomology

98. adenylyl-sulfate kinase, EC 2.7.1.25
   5'-adenylyl sulfate + ATP -> 3'-phospho-5'-adenylyl sulfate + ADP + H+  (cytoplasm)
   Genes: RHTO0S_04e07514g
   Note: Included by getModelFromHomology

99. adenylyl-sulfate kinase, EC 2.7.1.25
   1.45436 prot_M7XM07 + 5'-adenylyl sulfate + ATP -> 3'-phospho-5'-adenylyl sulfate + ADP + H+  (cytoplasm)
   Genes: RHTO_02079
   Note: Included by getModelFromHomology

100. sulfate adenylyltransferase (ADP), EC 2.7.7.5, 2.7.7.53
   0.110359 prot_M7XA42 + ADP + H+ + sulphate -> 5'-adenylyl sulfate + phosphate  (cytoplasm)
   Genes: RHTO_02552
   Note: Identified from homology, manual curation

101. non-growth associated maintenance pseudoreaction
   ATP + H2O -> ADP + H+ + phosphate  (cytoplasm)
   Note: Modeling reaction

102. GTP diphosphohydrolase (diphosphate-forming);, EC 3.6.1.19
   6.33652e-06 prot_M7XTB2 + GTP + H2O -> diphosphate + GMP + H+  (cytoplasm)
   Genes: RHTO_07202
   Note: Included by getModelFromHomology

103. GTP diphosphate-lyase (cyclizing; 3',5'-cyclic-GMP-forming), EC 4.6.1.1
   0.0130925 prot_M7X1X8 + GTP + H2O -> 3',5'-cyclic GMP + diphosphate + H+  (cytoplasm)
   Genes: RHTO_06310
   Note: Included by getModelFromHomology

104. 3',5'-cyclic-nucleotide phosphodiesterase, EC 3.1.4.53
   1.47832 prot_M7XQH4 + 3',5'-cyclic GMP + H2O -> GMP + H+  (cytoplasm)
   Genes: RHTO_00737
   Note: Included by getModelFromHomology

105. allantoate amidinohydrolase, EC 3.5.3.4
   0.02381 prot_M7WXL3 + allantoate + H2O -> urea + ureidoglycolic acid  (cytoplasm)
   Genes: RHTO_08154
   Note: Included by getModelFromHomology

106. allantoate amidinohydrolase (reversible), EC 3.5.3.4
   0.02381 prot_M7WXL3 + urea + ureidoglycolic acid -> allantoate + H2O  (cytoplasm)
   Genes: RHTO_08154
   Note: Included by getModelFromHomology

107. allantoinase, reaction (reversible), EC 3.5.2.5
   0.0334233 prot_M7WWZ0 + allantoate + H+ -> allantoin + H2O  (cytoplasm)
   Genes: RHTO_00639
   Note: Included by getModelFromHomology

108. allantoinase, reaction, EC 3.5.2.5
   0.0334233 prot_M7WWZ0 + allantoin + H2O -> allantoate + H+  (cytoplasm)
   Genes: RHTO_00639
   Note: Included by getModelFromHomology

109. ureidoglycolate hydrolase, EC 4.3.2.3
   992.083 prot_M7WXL3 + 2 H+ + H2O + ureidoglycolic acid -> 2 ammonium + CO2 + glyoxylate  (cytoplasm)
   Genes: RHTO_08154
   Note: Included by getModelFromHomology

110. nucleoside diphosphatase, EC 3.6.1.5
   0.00913998 prot_M7WZ93 + CDP + H2O -> CMP + H+ + phosphate  (cytoplasm)
   Genes: RHTO_00390
   Note: Included by getModelFromHomology

111. nucleoside diphosphatase, EC 3.6.1.5
   0.345352 prot_M7WZ93 + H2O + IDP -> H+ + IMP + phosphate  (cytoplasm)
   Genes: RHTO_00390
   Note: Included by getModelFromHomology

112. nucleoside diphosphate kinase, EC 2.7.4.6
   0.00219664 prot_M7XZ23 + ATP + CDP -> ADP + CTP  (cytoplasm)
   Genes: RHTO_03292
   Note: Included by getModelFromHomology

113. nucleoside triphosphatase, EC 3.6.1.5
   0.00913998 prot_M7WZ93 + CTP + H2O -> CDP + H+ + phosphate  (cytoplasm)
   Genes: RHTO_00390
   Note: Included by getModelFromHomology

114. ribonucleotide reductase, EC 1.17.4.1
   0.99761 prot_M7WW56 + CDP + TRX1 -> dCDP + H2O + TRX1 disulphide  (cytoplasm)
   Genes: RHTO_01070
   Note: Included by getModelFromHomology

115. nucleoside diphosphate kinase, EC 2.7.4.6
   0.00219664 prot_M7XZ23 + ATP + dCDP -> ADP + dCTP  (cytoplasm)
   Genes: RHTO_03292
   Note: Included by getModelFromHomology

116. ribonucleotide reductase, EC 1.17.4.1
   1.19731 prot_M7WNE2 + CDP + TRX1 -> dCDP + H2O + TRX1 disulphide  (cytoplasm)
   Genes: RHTO_04356
   Note: Included by getModelFromHomology

117. ribonucleotide reductase, EC 1.17.4.1
   2.12313 prot_M7WDC1 + CDP + TRX1 -> dCDP + H2O + TRX1 disulphide  (cytoplasm)
   Genes: RHTO_06445
   Note: Included by getModelFromHomology

118. nucleoside diphosphate kinase, EC 2.7.4.6
   0.00219664 prot_M7XZ23 + ATP + IDP -> ADP + ITP  (cytoplasm)
   Genes: RHTO_03292
   Note: Included by getModelFromHomology

119. nucleoside triphosphatase, EC 3.6.1.5
   0.262048 prot_M7WZ93 + H2O + ITP -> H+ + IDP + phosphate  (cytoplasm)
   Genes: RHTO_00390
   Note: Included by getModelFromHomology

120. Inosine 5'-triphosphate pyrophosphohydrolase, EC 3.6.1.19
   6.33652e-06 prot_M7XTB2 + H2O + ITP -> diphosphate + H+ + IMP  (cytoplasm)
   Genes: RHTO_07202
   Note: Included by getModelFromHomology

121. nucleoside diphosphate kinase, EC 2.7.4.6
   0.00219664 prot_M7XZ23 + ATP + dIDP -> ADP + dITP  (cytoplasm)
   Genes: RHTO_03292
   Note: Included by getModelFromHomology

122. nucleoside diphosphate kinase (reversible), EC 2.7.4.6
   0.00219664 prot_M7XZ23 + ADP + dITP -> ATP + dIDP  (cytoplasm)
   Genes: RHTO_03292
   Note: Included by getModelFromHomology

123. 2'-Deoxyinosine-5'-triphosphate pyrophosphohydrolase, EC 3.6.1.19
   6.33652e-06 prot_M7XTB2 + dITP + H2O -> 2'-deoxyinosine-5-phosphate + diphosphate + H+  (cytoplasm)
   Genes: RHTO_07202
   Note: Included by getModelFromHomology

124. nucleoside diphosphate kinase, EC 2.7.4.6
   0.00219664 prot_M7XZ23 + ATP + dUDP -> ADP + dUTP  (cytoplasm)
   Genes: RHTO_03292
   Note: Included by getModelFromHomology

125. nucleoside diphosphate kinase (reversible), EC 2.7.4.6
   0.00219664 prot_M7XZ23 + ADP + dUTP -> ATP + dUDP  (cytoplasm)
   Genes: RHTO_03292
   Note: Included by getModelFromHomology

126. phosphoglucomutase, EC 5.4.2.2
   0.042389 prot_M7WYL9 + D-glucose 6-phosphate -> D-glucose 1-phosphate  (cytoplasm)
   Genes: RHTO_07820
   Note: Included by getModelFromHomology

127. phosphoglucomutase (reversible), EC 5.4.2.2
   0.042389 prot_M7WYL9 + D-glucose 1-phosphate -> D-glucose 6-phosphate  (cytoplasm)
   Genes: RHTO_07820
   Note: Included by getModelFromHomology

128. guanosine phosphorylase, EC 2.4.2.1
   0.0128777 prot_M7WK86 [cytoplasm] + guanosine [mitochondrion] + phosphate [mitochondrion] -> alpha-D-ribose 1-phosphate(2-) [mitochondrion] + guanine [mitochondrion]
   Genes: RHTO_05997
   Note: Included by getModelFromHomology

129. guanosine phosphorylase (reversible), EC 2.4.2.1
   0.0713977 prot_M7WK86 [cytoplasm] + alpha-D-ribose 1-phosphate(2-) [mitochondrion] + guanine [mitochondrion] -> guanosine [mitochondrion] + phosphate [mitochondrion]
   Genes: RHTO_05997
   Note: Included by getModelFromHomology

130. ADP-ribose pyrophosphatase (EC 3.6.1.13) (ADP-ribose diphosphatase) (ADP-ribose phosphohydrolase) (Adenosine diphosphoribose pyrophosphatase) (ADPR-PPase)
   0.226159 prot_M7XA01 + H2O + ADP-ribose -> AMP + 2 H+ + D-ribofuranose 5-phosphate  (cytoplasm)
   Genes: RHTO_02512
   Note: Included by getModelFromHomology

131. ADP-ribose pyrophosphatase (EC 3.6.1.13) (ADP-ribose diphosphatase) (ADP-ribose phosphohydrolase) (Adenosine diphosphoribose pyrophosphatase) (ADPR-PPase) (reversible)
   0.0632233 prot_M7XA01 + AMP + 2 H+ + D-ribofuranose 5-phosphate -> H2O + ADP-ribose  (cytoplasm)
   Genes: RHTO_02512
   Note: Included by getModelFromHomology

132. ADP-ribose ribophosphohydrolase, EC 3.6.1.13
   0.226159 prot_M7XA01 + H2O + ADP-ribose -> AMP + 2 H+ + ribose-5-phosphate  (cytoplasm)
   Genes: RHTO_02512
   Note: Included by getModelFromHomology

Genes: RHTO_00737, RHTO_01788, RHTO_02389, RHTO_05597, RHTO_05149, RHTO_05920, RHTO_00810, RHTO_06310, RHTO_03117, RHTO_04701, RHTO_02749, RHTO_00111, RHTO_02257, RHTO0S_04e07514g, RHTO_02079, RHTO_08154, RHTO_00639, RHTO_07257, RHTO_02552, RHTO_00390, RHTO_00759, RHTO_01888, RHTO_00066, RHTO_00312, RHTO_04846, RHTO_05912, RHTO_04819, RHTO_03292, RHTO_00975, RHTO_01584, RHTO_02880, RHTO_05705, RHTO_03994, RHTO_01050, RHTO_07820, RHTO_01766, RHTO_04173, RHTO_02297, RHTO_02924, RHTO_02591, RHTO_04328, RHTO_04784, RHTO_05934, RHTO_05997, RHTO_01610, RHTO_01070, RHTO_04356, RHTO_06445, RHTO_04408, RHTO_07849, RHTO_02512, RHTO_07202, RHTO_00034, RHTO_03331

Subsystem: Purine metabolism